One subsystem of Lactobacillus reuteri ATCC 53608 (Tjmoutinho/Lactobacillus), a genome-scale metabolic model of Limosilactobacillus reuteri subsp. suis: 3 reactions and 2 genes.
The model file names no subsystems; reactions are grouped by the subsystem or pathway that their identifiers have in BiGG, VMH, KEGG or MetaCyc, so a group may be only a fragment of its pathway.

- H2O + NAD + 1-Hydroxy-2-naphthaldehyde ⇌ NADH + 2 H+ + 1-Hydroxy-2-naphthoate in the cytosol. rxn03921 (EC 1.2.1.-), encoded by 927703_._3_._peg_._328.
- H2O + 2-Hydroxy-6-oxo-6-(2-carboxyphenyl)-hexa-2,4-dienoate ⇌ H+ + Oxopent-4-enoate + Phthalate in the cytosol. rxn07609 (EC 3.7.1.-), encoded by 927703_._3_._peg_._839.
- H2O + NAD + o-Formylbenzoic acid ⇌ NADH + 2 H+ + Phthalate in the cytosol. 2-formylbenzoate:NAD+ oxidoreductase (EC 1.2.1.78), encoded by 927703_._3_._peg_._328.

Genes: 927703_._3_._peg_._328, 927703_._3_._peg_._839

Subsystem: Polycyclic aromatic hydrocarbon degradation